UDP-alpha-D-galactose biosynthesis in an organism or community that the file does not name
Subsystem of B_longum_NCC2705 (cumbof/muODE), a genome-scale metabolic model of an organism or community that the file does not name. It holds 3 reactions and 2 genes.

1. UDPglucose 4-epimerase (rxn00214_c0), EC 5.1.3.2
   UDP-glucose ⇌ UDP-galactose  (cytosol)
   Genes: NC_004307_2_1664 or NC_004307_2_1691

2. UDP-N-acetyl-D-glucosamine 4-epimerase (rxn00295_c0), EC 5.1.3.2
   UDP-N-acetylglucosamine ⇌ UDP-N-acetyl-D-galactosamine  (cytosol)
   Genes: NC_004307_2_1664

3. dTDPglucose 4-epimerase (rxn02138_c0), EC 5.1.3.2
   dTDPglucose ⇌ dTDP-galactose  (cytosol)
   Genes: NC_004307_2_1664 or NC_004307_2_1691